Nicotinate and nicotinamide metabolism in Gardnerella vaginalis
Subsystem of 2702.331 (emmamglass/bacterialvaginosis_interactions), a genome-scale metabolic model of Gardnerella vaginalis. It holds 13 reactions and 14 genes.
The model file names no subsystems; reactions are grouped by the subsystem or pathway that their identifiers have in BiGG, VMH, KEGG or MetaCyc, so a group may be only a fragment of its pathway.
Identifiers like poc:NCTC13071_01717 are KEGG genes, often of other species, which seem to stand in for this genome's matching genes.

reaction | equation | compartment | EC | gene rule | PMID
rxn38181_c: NAD diphosphatase | H2O + NAD => Nicotinamide ribonucleotide + AMP + 2 H+ | cytosol | 3.6.1.22, 3.6.1.9 | poc:NCTC13071_01717 | -
rxn35311_c: Atp:Nicotinamide-Nucleotide Adenylyltransferase, Nucleus | ATP + Nicotinamide ribonucleotide <=> NAD + PPi | cytosol | 2.7.7.1, 2.7.7.18 | mul:MUL_3692 or gvg:HMPREF0421_20862 | -
rxn30860_c: Nicotinamide ribonucleotide phosphohydrolase | H2O + Nicotinamide ribonucleotide <=> Phosphate + N-Ribosylnicotinamide | cytosol | 3.1.3.5 | bih:BIP78_1623 | -
rxn15165_c: N-ribosylnicotinamide ribohydrolase | N-Ribosylnicotinamide + H2O => H+ + Nicotinamide + beta-D-Ribofuranose | cytosol | 3.2.2.-, 3.2.2.1 | tta:Theth_1215 or gvg:HMPREF0421_21146 or gvh:HMPREF9231_1032 | -
rxn38280_c: Nicotinamidase | Nicotinamide + H2O <=> NH3 + Niacin | cytosol | 3.5.1.19, 3.5.1.4 | tep:TepRe1_1603 | -
rxn31946_c: Nicotinate Phosphoribosyltransferase | Nicotinate ribonucleotide + PPi <=> Niacin + PRPP | cytosol | 2.4.2.11 | gvh:HMPREF9231_0401 or aaxa:NCTC10138_01451 | -
rxn01669_c: Nicotinamide-D-ribonucleotide amidohydrolase | H2O + Nicotinamide ribonucleotide <=> NH3 + Nicotinate ribonucleotide | cytosol | 3.5.1.42 | gvg:HMPREF0421_20869 | -
rxn02154_c: Deamino-NAD+ nucleotidohydrolase | H2O + Deamido-NAD <=> AMP + 2 H+ + Nicotinate ribonucleotide | cytosol | 3.6.1.22, 3.6.1.9 | poc:NCTC13071_01717 | -
rxn35310_c: Atp:Nicotinamide-Nucleotide Adenylyltransferase, Nucleus | ATP + Nicotinate ribonucleotide => PPi + Deamido-NAD | cytosol | 2.7.7.1, 2.7.7.18 | mul:MUL_3692 or gvg:HMPREF0421_20862 | -
rxn33083_c: Nad(+) Synthase (Glutamine-Hydrolysing) | Deamido-NAD + H2O + ATP + L-Glutamine => NAD + PPi + AMP + L-Glutamate + 2 H+ | cytosol | 6.3.5.1 | gvg:HMPREF0421_20632 | -
rxn02400_c: Nicotinate D-ribonucleotide phosphohydrolase | H2O + Nicotinate ribonucleotide => Nicotinate D-ribonucleoside + Phosphate | cytosol | 3.1.3.5 | bih:BIP78_1623 | -
rxn07346_c: 2,6-dihydroxypseudooxynicotinehydrolase | 2,6-Dihydroxypseudooxynicotine + H2O <=> 4-Methylaminobutyrate + 2,6-Dihydroxypyridine + H+ | cytosol | 3.7.1.-, 3.7.1.19 | nca:Noca_0613 | -
rxn38696_c: Rxnbwi-19.X | ATP + NAD <=> NADP + ADP + H+ | cytosol | 2.7.1.23 | gvg:HMPREF0421_20594 | -